blankName (saracardoso/Metabolic_Models): ROS detoxification
Organism: Homo sapiens
10 reactions and 4 genes.

reaction | equation | compartment | EC | gene rule | PMID
MAR03960 | 2 H+ + 2 O2- => H2O2 + O2 | cytosol | 1.15.1.1 | SOD3 or SOD2 or SOD1 | 17603022, 6240978, 7876265 Closed in the default model.
MAR03980 | 2 H2O2 => 2 H2O + O2 | cytosol | 1.11.1.6 | CAT | 12054464, 1657986
MAR03982 | 2 H2O2 => 2 H2O + O2 | mitochondria | 1.11.1.6 | CAT | 12054464, 1657986
MAR04767 | bilirubin + bilirubin-bisglucuronoside => 2 bilirubin-monoglucuronoside | endoplasmic reticulum | 2.4.1.95 | - | - Closed in the default model.
MAR06608 | hydroxide => hydroxyl radical | cytosol | - | - | - Closed in the default model.
MAR08409 | 2 H+ + 2 O2- => H2O2 + O2 | extracellular | 1.15.1.1 | SOD3 | - Closed in the default model.
MAR08410 | 2 H+ + 2 O2- => H2O2 + O2 | mitochondria | 1.15.1.1 | SOD2 | -
MAR08413 | 2 H+ + 2 O2- => H2O2 + O2 | nucleus | 1.15.1.1 | SOD1 | -
MAR08415 | 2 H+ + 2 O2- => H2O2 + O2 | peroxisome | 1.15.1.1 | SOD1 | -
Catalase | 2 H2O2 => 2 H2O + O2 | endoplasmic reticulum | - | - | - Closed in the default model.